Biosynthesis of nucleotide sugars - Sphingomonas lindongxini LY29
KEGG pathway slid01250
Organism: Sphingomonas lindongxini LY29 (Prokaryotes > Bacteria > Alphaproteobacteria > Sphingomonadales)
Derived from the reference map by orthology, which does not show that the pathway is active here.
Only part of this genome's gene assignments is listed here.
Class: Pathway map

[UDP-GlcNAc biosynthesis, prokaryotes, Fru-6P => UDP-GlcNAc (module M00909, complete in this genome)]
Step 1: D-Fructose 6-phosphate => D-Glucosamine 6-phosphate. Reaction R00768.
Step 2: D-Glucosamine 6-phosphate => alpha-D-Glucosamine 1-phosphate. Reaction R02060.
Step 3: alpha-D-Glucosamine 1-phosphate => N-Acetyl-alpha-D-glucosamine 1-phosphate. Acetyl-CoA + alpha-D-Glucosamine 1-phosphate <=> CoA + N-Acetyl-alpha-D-glucosamine 1-phosphate (R05332, EC 2.3.1.157). Catalysed by bifunctional UDP-N-acetylglucosamine pyrophosphorylase / glucosamine-1-phosphate N-acetyltransferase: glmU (SH584_11975).
Step 4: N-Acetyl-alpha-D-glucosamine 1-phosphate => UDP-N-acetyl-alpha-D-glucosamine. UTP + N-Acetyl-alpha-D-glucosamine 1-phosphate <=> Diphosphate + UDP-N-acetyl-alpha-D-glucosamine (R00416, EC 2.7.7.23). Catalysed by bifunctional UDP-N-acetylglucosamine pyrophosphorylase / glucosamine-1-phosphate N-acetyltransferase: glmU.

[Modules complete in this genome]
  UDP-GlcNAc biosynthesis, prokaryotes, Fru-6P => UDP-GlcNAc (M00909)
  UDP-MurNAc biosynthesis, Fru-6P => UDP-MurNAc (M00995)
